A KEGG organism pathway
Organism: Pseudoblastomonas marina (Prokaryotes > Bacteria > Alphaproteobacteria > Pseudoblastomonas) (part 4 of 6)
The steps and any description are KEGG's general ones. This genome's genes are matched to them by orthology.

[Reaction sequence 56]
Step 6: New starting compound: Aminoimidazole ribotide <=> 4-Amino-2-methyl-5-(phosphooxymethyl)pyrimidine. Aminoimidazole ribotide + S-Adenosyl-L-methionine <=> 4-Amino-2-methyl-5-(phosphooxymethyl)pyrimidine + 5'-Deoxyadenosine + L-Methionine + Formate + CO (R03472, EC 4.1.99.17). Catalysed by phosphomethylpyrimidine synthase: thiC (T8S45_13815).
Step 7: 4-Amino-2-methyl-5-(phosphooxymethyl)pyrimidine <=> 4-Amino-5-hydroxymethyl-2-methylpyrimidine diphosphate. ATP + 4-Amino-2-methyl-5-(phosphooxymethyl)pyrimidine <=> ADP + 4-Amino-5-hydroxymethyl-2-methylpyrimidine diphosphate (R04509, EC 2.7.4.7). Catalysed by hydroxymethylpyrimidine/phosphomethylpyrimidine kinase: thiD (T8S45_09705).
Step 8: 4-Amino-5-hydroxymethyl-2-methylpyrimidine diphosphate + 2-(2-Carboxy-4-methylthiazol-5-yl)ethyl phosphate <=> Thiamin monophosphate. 4-Amino-5-hydroxymethyl-2-methylpyrimidine diphosphate + 2-(2-Carboxy-4-methylthiazol-5-yl)ethyl phosphate <=> Thiamin monophosphate + Diphosphate + CO2 (R10712, EC 2.5.1.3). Catalysed by thiamine-phosphate pyrophosphorylase: thiE (T8S45_04600), T8S45_13010.
Step 9: Thiamin monophosphate <=> Thiamin diphosphate. ATP + Thiamin monophosphate <=> ADP + Thiamin diphosphate (R00617, EC 2.7.4.16). Catalysed by thiamine-monophosphate kinase: thiL (T8S45_01925).

[Reaction sequence 57 (genes listed for only part of it)]
Step 1: L-Aspartate <=> 4-Phospho-L-aspartate. Reaction R00480 (T8S45_00930), as in step 1 of reaction sequence 5.
Step 2: 4-Phospho-L-aspartate <=> L-Aspartate 4-semialdehyde. Reaction R02291 (T8S45_03030), as in step 2 of reaction sequence 5.
Step 3: L-Aspartate 4-semialdehyde <=> L-Homoserine. Reaction R01773 or R01775. No gene is listed for this step.
Step 4: L-Homoserine <=> O-Succinyl-L-homoserine. Reaction R01777. No gene is listed for this step.
Step 5: O-Succinyl-L-homoserine <=> L-Cystathionine. Reaction R03260. No gene is listed for this step.
Step 6: From the product of step 3: L-Homoserine <=> O-Phospho-L-homoserine. ATP + L-Homoserine <=> ADP + O-Phospho-L-homoserine (R01771, EC 2.7.1.39). Catalysed by homoserine kinase type II: T8S45_08210.
Step 7: O-Phospho-L-homoserine <=> L-Cystathionine. Reaction R13363. No gene is listed for this step.
Step 8: L-Cystathionine <=> L-Homocysteine. L-Cystathionine + H2O <=> L-Homocysteine + Ammonia + Pyruvate (R01286, EC 4.4.1.13). Catalysed by cysteine-S-conjugate beta-lyase: metC (T8S45_07880).
Step 9: L-Homocysteine <=> L-Methionine. 5-Methyltetrahydrofolate + L-Homocysteine <=> Tetrahydrofolate + L-Methionine (R00946, EC 2.1.1.13). Catalysed by 5-methyltetrahydrofolate--homocysteine methyltransferase: metH (T8S45_12540).

[Reaction sequence 58 (genes listed for only part of it)]
Step 1: D-Erythrose 4-phosphate <=> 4-Phospho-D-erythronate. Reaction R01825. No gene is listed for this step.
Step 2: 4-Phospho-D-erythronate <=> 2-Oxo-3-hydroxy-4-phosphobutanoate. Reaction R04210. No gene is listed for this step.
Step 3: 2-Oxo-3-hydroxy-4-phosphobutanoate <=> O-Phospho-4-hydroxy-L-threonine. O-Phospho-4-hydroxy-L-threonine + 2-Oxoglutarate <=> 2-Oxo-3-hydroxy-4-phosphobutanoate + L-Glutamate (R05085, EC 2.6.1.52). Catalysed by phosphoserine aminotransferase: T8S45_00315.
Step 4: O-Phospho-4-hydroxy-L-threonine <=> 2-Amino-3-oxo-4-phosphonooxybutyrate. O-Phospho-4-hydroxy-L-threonine + NAD+ <=> 2-Amino-3-oxo-4-phosphonooxybutyrate + NADH + H+ (R05681, EC 1.1.1.262). Catalysed by 4-hydroxythreonine-4-phosphate dehydrogenase: pdxA (T8S45_02160).
Step 5: 2-Amino-3-oxo-4-phosphonooxybutyrate <=> 3-Amino-2-oxopropyl phosphate. 2-Amino-3-oxo-4-phosphonooxybutyrate <=> 3-Amino-2-oxopropyl phosphate + CO2 (R07406, EC 1.1.1.262). Catalysed by 4-hydroxythreonine-4-phosphate dehydrogenase: pdxA.
Step 6: 3-Amino-2-oxopropyl phosphate <=> Pyridoxine phosphate. 3-Amino-2-oxopropyl phosphate + 1-Deoxy-D-xylulose 5-phosphate <=> Pyridoxine phosphate + Orthophosphate + 2 H2O (R05838, EC 2.6.99.2). Catalysed by pyridoxine 5-phosphate synthase: T8S45_00440.
Step 7: Pyridoxine phosphate <=> Pyridoxal phosphate. Pyridoxine phosphate + Oxygen <=> Hydrogen peroxide + Pyridoxal phosphate (R00278, EC 1.4.3.5). Catalysed by pyridoxamine 5'-phosphate oxidase: T8S45_06325, pdxH (T8S45_11325).

[Reaction sequence 59 (genes listed for only part of it)]
Step 1: Oxaloacetate + Propanoyl-CoA <=> 2-Methylcitrate. Reaction R00931. No gene is listed for this step.
Step 2: 2-Methylcitrate <=> 2-Methyl-trans-aconitate. Reaction R11263. No gene is listed for this step.
Step 3: 2-Methyl-trans-aconitate <=> (Z)-But-2-ene-1,2,3-tricarboxylate. Reaction R11264. No gene is listed for this step.
Step 4: (Z)-But-2-ene-1,2,3-tricarboxylate <=> (2S,3R)-3-Hydroxybutane-1,2,3-tricarboxylate. (2S,3R)-3-Hydroxybutane-1,2,3-tricarboxylate <=> (Z)-But-2-ene-1,2,3-tricarboxylate + H2O (R04425, EC 4.2.1.99). Catalysed by aconitate hydratase A / 2-methylisocitrate dehydratase: acnA.
Step 5: (2S,3R)-3-Hydroxybutane-1,2,3-tricarboxylate <=> Succinate. (2S,3R)-3-Hydroxybutane-1,2,3-tricarboxylate <=> Pyruvate + Succinate (R00409, EC 4.1.3.30). Catalysed by isocitrate/methylisocitrate lyase: aceA.
Step 6: Succinate <=> Fumarate. Reaction R02164 (sdhA, T8S45_05365, sdhC, sdhD), as in step 8 of reaction sequence 2.
Step 7: Fumarate <=> (S)-Malate. Reaction R01082 (T8S45_11905), as in step 9 of reaction sequence 2.
Step 8: (S)-Malate <=> Oxaloacetate. Reaction R00342 (mdh), as in step 10 of reaction sequence 2.

[Reaction sequence 60 (genes listed for only part of it)]
Step 1: AMP <=> IMP. Reaction R00181. No gene is listed for this step.
Step 2: IMP <=> Inosine. IMP + H2O <=> Inosine + Orthophosphate (R01126, EC 3.1.3.5). Catalysed by 5'/3'-nucleotidase: surE (T8S45_01460).
Step 3: From the substrate of step 1: AMP <=> Adenosine. AMP + H2O <=> Adenosine + Orthophosphate (R00183, EC 3.1.3.5). Catalysed by 5'/3'-nucleotidase: surE.
Step 4: Adenosine <=> Inosine. Adenosine + H2O <=> Inosine + Ammonia (R01560, EC 3.5.4.4). Catalysed by purine-nucleoside/S-methyl-5'-thioadenosine phosphorylase / adenosine deaminase: pgeF (T8S45_11140).
Step 5: Inosine <=> Hypoxanthine. Inosine + Orthophosphate <=> Hypoxanthine + alpha-D-Ribose 1-phosphate (R01863, EC 2.4.2.1). Catalysed by purine-nucleoside/S-methyl-5'-thioadenosine phosphorylase / adenosine deaminase: pgeF.
Step 6: Hypoxanthine <=> Xanthine. Reaction R01768 or R01769. No gene is listed for this step.
Step 7: Xanthine <=> Urate. Reaction R02103 or R02107. No gene is listed for this step.

[Reaction sequence 61 (genes listed for only part of it)]
Step 1: Tetrahydrofolate <=> 5,10-Methylenetetrahydrofolate. 5,10-Methylenetetrahydrofolate + Glycine + H2O <=> Tetrahydrofolate + L-Serine (R00945, EC 2.1.2.1). Catalysed by glycine hydroxymethyltransferase: glyA (T8S45_05195).
Step 2: 5,10-Methylenetetrahydrofolate <=> 5,10-Methenyltetrahydrofolate. 5,10-Methylenetetrahydrofolate + NADP+ <=> 5,10-Methenyltetrahydrofolate + NADPH (R01220, EC 1.5.1.5). Catalysed by methylenetetrahydrofolate dehydrogenase (NADP+) / methenyltetrahydrofolate cyclohydrolase: folD (T8S45_13640).
Step 3: 5,10-Methenyltetrahydrofolate <=> 10-Formyltetrahydrofolate. 5,10-Methenyltetrahydrofolate + H2O <=> 10-Formyltetrahydrofolate + H+ (R01655, EC 3.5.4.9). Catalysed by methylenetetrahydrofolate dehydrogenase (NADP+) / methenyltetrahydrofolate cyclohydrolase: folD.
Step 4: 10-Formyltetrahydrofolate <=> Tetrahydrofolate. Reaction R00943. No gene is listed for this step.

[Reaction sequence 62 (genes listed for only part of it)]
Step 1: L-Valine <=> 3-Methyl-2-oxobutanoic acid. L-Valine + 2-Oxoglutarate <=> 3-Methyl-2-oxobutanoic acid + L-Glutamate (R01214, EC 2.6.1.42). Catalysed by branched-chain amino acid aminotransferase: T8S45_07455.
Step 2: 3-Methyl-2-oxobutanoic acid <=> 2-Dehydropantoate. 5,10-Methylenetetrahydrofolate + 3-Methyl-2-oxobutanoic acid + H2O <=> Tetrahydrofolate + 2-Dehydropantoate (R01226, EC 2.1.2.11). Catalysed by 3-methyl-2-oxobutanoate hydroxymethyltransferase: panB (T8S45_04515).
Step 3: 2-Dehydropantoate <=> (R)-Pantoate. Reaction R02472. No gene is listed for this step.
Step 4: New starting compound: L-Aspartate <=> beta-Alanine. Reaction R00489. No gene is listed for this step.
Step 5: (R)-Pantoate + beta-Alanine <=> Pantothenate. ATP + (R)-Pantoate + beta-Alanine <=> AMP + Diphosphate + Pantothenate (R02473, EC 6.3.2.1). Catalysed by pantoate--beta-alanine ligase: panC (T8S45_11105).

[Reaction sequence 63 (genes listed for only part of it)]
Step 1: L-Arginine <=> N2-Succinyl-L-arginine. Succinyl-CoA + L-Arginine <=> CoA + N2-Succinyl-L-arginine (R00832, EC 2.3.1.109). Catalysed by arginine N-succinyltransferase: T8S45_06740.
Step 2: N2-Succinyl-L-arginine <=> N2-Succinyl-L-ornithine. N2-Succinyl-L-arginine + 2 H2O <=> N2-Succinyl-L-ornithine + CO2 + 2 Ammonia (R04189, EC 3.5.3.23). Catalysed by succinylarginine dihydrolase: T8S45_06745.
Step 3: N2-Succinyl-L-ornithine <=> N-Succinyl-L-glutamate 5-semialdehyde. Reaction R04217. No gene is listed for this step.
Step 4: N-Succinyl-L-glutamate 5-semialdehyde <=> N-Succinyl-L-glutamate. N-Succinyl-L-glutamate 5-semialdehyde + NAD+ + H2O <=> N-Succinyl-L-glutamate + NADH + H+ (R05049, EC 1.2.1.71). Catalysed by succinylglutamic semialdehyde dehydrogenase: astD (T8S45_01570).
Step 5: N-Succinyl-L-glutamate <=> L-Glutamate. Reaction R00411. No gene is listed for this step.

[Reaction sequence 64 (genes listed for only part of it)]
Step 1: 5-(2-Hydroxyethyl)-4-methylthiazole <=> 4-Methyl-5-(2-phosphooxyethyl)thiazole. Reaction R04448. No gene is listed for this step.
Step 2: New starting compound: 4-Amino-5-hydroxymethyl-2-methylpyrimidine <=> 4-Amino-2-methyl-5-(phosphooxymethyl)pyrimidine. ATP + 4-Amino-5-hydroxymethyl-2-methylpyrimidine <=> ADP + 4-Amino-2-methyl-5-(phosphooxymethyl)pyrimidine (R03471, EC 2.7.1.49). Catalysed by hydroxymethylpyrimidine/phosphomethylpyrimidine kinase: thiD.
Step 3: 4-Amino-2-methyl-5-(phosphooxymethyl)pyrimidine <=> 4-Amino-5-hydroxymethyl-2-methylpyrimidine diphosphate. Reaction R04509 (thiD), as in step 7 of reaction sequence 56.
Step 4: 4-Amino-5-hydroxymethyl-2-methylpyrimidine diphosphate + 4-Methyl-5-(2-phosphooxyethyl)thiazole <=> Thiamin monophosphate. 4-Amino-5-hydroxymethyl-2-methylpyrimidine diphosphate + 4-Methyl-5-(2-phosphooxyethyl)thiazole <=> Diphosphate + Thiamin monophosphate (R03223, EC 2.5.1.3). Catalysed by thiamine-phosphate pyrophosphorylase: thiE, T8S45_13010.

[Reaction sequence 65 (genes listed for only part of it)]
Step 1: Chorismate <=> Prephenate. Reaction R01715. No gene is listed for this step.
Step 2: Prephenate <=> Phenylpyruvate. Prephenate <=> Phenylpyruvate + H2O + CO2 (R01373, EC 4.2.1.51). Catalysed by prephenate dehydratase: T8S45_10695.
Step 3: Phenylpyruvate <=> L-Phenylalanine. L-Phenylalanine + 2-Oxoglutarate <=> Phenylpyruvate + L-Glutamate (R00694, EC 2.6.1.57). Catalysed by aromatic-amino-acid transaminase: T8S45_09455.

[Reaction sequence 66 (genes listed for only part of it)]
Step 1: Dimethylallyl diphosphate + Isopentenyl diphosphate <=> Geranyl diphosphate. Dimethylallyl diphosphate + Isopentenyl diphosphate <=> Diphosphate + Geranyl diphosphate (R01658, EC 2.5.1.1). Catalysed by farnesyl diphosphate synthase: T8S45_03380.
Step 2: Geranyl diphosphate + Isopentenyl diphosphate <=> trans,trans-Farnesyl diphosphate. Geranyl diphosphate + Isopentenyl diphosphate <=> Diphosphate + trans,trans-Farnesyl diphosphate (R02003, EC 2.5.1.10). Catalysed by farnesyl diphosphate synthase: T8S45_03380.
Step 3: trans,trans-Farnesyl diphosphate + Isopentenyl diphosphate <=> Geranylgeranyl diphosphate. Reaction R02061. No gene is listed for this step.

[Reaction sequence 67 (genes listed for only part of it)]
Step 1: L-Methionine <=> S-Adenosyl-L-methionine. Orthophosphate + Diphosphate + S-Adenosyl-L-methionine <=> ATP + L-Methionine + H2O (R00177, EC 2.5.1.6). Catalysed by S-adenosylmethionine synthetase: metK (T8S45_13175).
Step 2: S-Adenosyl-L-methionine <=> S-Adenosyl-L-homocysteine. Reaction R04858. No gene is listed for this step.
Step 3: S-Adenosyl-L-homocysteine <=> L-Homocysteine. S-Adenosyl-L-homocysteine + H2O <=> Adenosine + L-Homocysteine (R00192, EC 3.13.2.1). Catalysed by adenosylhomocysteinase: ahcY (T8S45_04800).
Step 4: L-Serine + L-Homocysteine <=> L-Cystathionine. Reaction R01290. No gene is listed for this step.

[Reaction sequence 68 (genes listed for only part of it)]
Step 1: GMP <=> Guanosine. GMP + H2O <=> Guanosine + Orthophosphate (R01227, EC 3.1.3.5). Catalysed by 5'/3'-nucleotidase: surE.
Step 2: Guanosine <=> Guanine. Guanosine + Orthophosphate <=> Guanine + alpha-D-Ribose 1-phosphate (R02147, EC 2.4.2.1). Catalysed by purine-nucleoside/S-methyl-5'-thioadenosine phosphorylase / adenosine deaminase: pgeF.
Step 3: Guanine <=> Xanthine. Reaction R01676. No gene is listed for this step.
Step 4: Xanthine <=> Urate. Reaction R02103 or R02107. No gene is listed for this step.

[Reaction sequence 69 (genes listed for only part of it)]
Step 1: UDP-N-acetyl-alpha-D-glucosamine <=> UDP-N-acetyl-2-amino-2-deoxy-D-glucuronate. UDP-N-acetyl-alpha-D-glucosamine + 2 NAD+ + H2O <=> UDP-N-acetyl-2-amino-2-deoxy-D-glucuronate + 2 NADH + 2 H+ (R00421, EC 1.1.1.136). Catalysed by UDP-N-acetyl-D-glucosamine/UDP-N-acetyl-D-galactosamine dehydrogenase: T8S45_13700.
Step 2: UDP-N-acetyl-2-amino-2-deoxy-D-glucuronate <=> UDP-N-acetyl-D-galactosaminuronic acid. Reaction R08706. No gene is listed for this step.
Step 3: From the substrate of step 1: UDP-N-acetyl-alpha-D-glucosamine <=> UDP-N-acetyl-D-galactosamine. Reaction R00418. No gene is listed for this step.
Step 4: UDP-N-acetyl-D-galactosamine <=> UDP-N-acetyl-D-galactosaminuronic acid. UDP-N-acetyl-D-galactosamine + 2 NAD+ + H2O <=> UDP-N-acetyl-D-galactosaminuronic acid + 2 NADH + 2 H+ (R06894, EC 1.1.1.-). Catalysed by UDP-N-acetyl-D-glucosamine/UDP-N-acetyl-D-galactosamine dehydrogenase: T8S45_13700.

[Reaction sequence 70 (genes listed for only part of it)]
Step 1: Lycopene <=> delta-Carotene. Reaction R06963. No gene is listed for this step.
Step 2: delta-Carotene <=> alpha-Carotene (R06962, EC 5.5.1.19). Catalysed by lycopene beta-cyclase: crtY.
Step 3: alpha-Carotene <=> Zeinoxanthin. alpha-Carotene + 2 Reduced ferredoxin + H+ + Oxygen <=> Zeinoxanthin + 2 Oxidized ferredoxin + H2O (R07530, EC 1.14.15.24). Catalysed by beta-carotene 3-hydroxylase: T8S45_07370.
Step 4: Zeinoxanthin <=> Lutein. Reaction R07531. No gene is listed for this step.

[Reaction sequence 71 (genes listed for only part of it)]
Step 1: 1,6-Anhydro-N-acetyl-beta-muramate <=> N-Acetylmuramic acid 6-phosphate. Reaction R12755. No gene is listed for this step.
Step 2: N-Acetylmuramic acid 6-phosphate <=> N-Acetylmuramate. Reaction R11785. No gene is listed for this step.
Step 3: N-Acetylmuramate <=> N-Acetylmuramic acid alpha-1-phosphate. N-Acetylmuramate + ATP <=> N-Acetylmuramic acid alpha-1-phosphate + ADP (R11024, EC 2.7.1.221). Catalysed by N-acetylmuramate 1-kinase: T8S45_04785.
Step 4: N-Acetylmuramic acid alpha-1-phosphate <=> UDP-N-acetylmuramate. N-Acetylmuramic acid alpha-1-phosphate + UTP <=> UDP-N-acetylmuramate + Diphosphate (R11025, EC 2.7.7.99). Catalysed by N-acetyl-alpha-D-muramate 1-phosphate uridylyltransferase: T8S45_04780.

[Further reactions]
  (25R)-3alpha,7alpha,12alpha-Trihydroxy-5beta-cholestan-26-oyl-CoA <=> (25S)-3alpha,7alpha,12alpha-Trihydroxy-5beta-cholestan-26-oyl-CoA (R08734, EC 5.1.99.4). Catalysed by alpha-methylacyl-CoA racemase: T8S45_09110.
  (25R)-3alpha,7alpha-Dihydroxy-5beta-cholestanoyl-CoA <=> (25S)-3alpha,7alpha-Dihydroxy-5beta-cholestanoyl-CoA (R08739, EC 5.1.99.4). Catalysed by alpha-methylacyl-CoA racemase: T8S45_09110.
  3-Oxopropanoate <=> 3-Hydroxypropanoate. 3-Hydroxypropanoate + NADP+ <=> 3-Oxopropanoate + NADPH + H+ (R09289, EC 1.1.1.-). Catalysed by 3-hydroxypropanoate dehydrogenase: T8S45_07535.
  3-Hydroxypropionyl-CoA <=> Propenoyl-CoA. 3-Hydroxypropionyl-CoA <=> Propenoyl-CoA + H2O (R03045, EC 4.2.1.17). Catalysed by enoyl-CoA hydratase: T8S45_06805.
  2-Methylfumaryl-CoA <=> 3-Methylfumaryl-CoA (R09283, EC 5.4.1.3). Catalysed by 2-methylfumaryl-CoA isomerase: T8S45_12500.
  3-Methylfumaryl-CoA <=> (3S)-Citramalyl-CoA. 3-Methylfumaryl-CoA + H2O <=> (3S)-Citramalyl-CoA (R09282, EC 4.2.1.153). Catalysed by 3-methylfumaryl-CoA hydratase: T8S45_12490.
  3-Oxo-OPC8-CoA <=> OPC6-CoA. OPC6-CoA + Acetyl-CoA <=> CoA + 3-Oxo-OPC8-CoA (R07891, EC 2.3.1.16). Catalysed by acetyl-CoA acyltransferase: T8S45_08295, T8S45_12645.
  3-Oxo-OPC6-CoA <=> OPC4-CoA. OPC4-CoA + Acetyl-CoA <=> CoA + 3-Oxo-OPC6-CoA (R07895, EC 2.3.1.16). Catalysed by acetyl-CoA acyltransferase: T8S45_08295, T8S45_12645.
  3-Oxo-OPC4-CoA <=> (+)-7-Isojasmonic acid CoA. (+)-7-Isojasmonic acid CoA + Acetyl-CoA <=> CoA + 3-Oxo-OPC4-CoA (R07899, EC 2.3.1.16). Catalysed by acetyl-CoA acyltransferase: T8S45_08295, T8S45_12645.
  Acetoacetyl-CoA <=> (R)-3-Hydroxybutanoyl-CoA. (R)-3-Hydroxybutanoyl-CoA + NADP+ <=> Acetoacetyl-CoA + NADPH + H+ (R01977, EC 1.1.1.36). Catalysed by acetoacetyl-CoA reductase: phbB (T8S45_12720).
  (2S)-Ethylmalonyl-CoA <=> (2R)-Ethylmalonyl-CoA (R09979, EC 5.1.99.1). Catalysed by methylmalonyl-CoA/ethylmalonyl-CoA epimerase: mce.
  2-Oxoglutarate <=> L-Glutamate. L-Glutamate + NADP+ + H2O <=> 2-Oxoglutarate + Ammonia + NADPH + H+ (R00248, EC 1.4.1.4). Catalysed by glutamate dehydrogenase (NADP+): gdhA (T8S45_06190).
  5'-Methylthioadenosine <=> S-Methyl-5-thio-D-ribose 1-phosphate. 5'-Methylthioadenosine + Orthophosphate <=> Adenine + S-Methyl-5-thio-D-ribose 1-phosphate (R01402, EC 2.4.2.28). Catalysed by 5'-methylthioadenosine phosphorylase: mtnP (T8S45_08275); purine-nucleoside/S-methyl-5'-thioadenosine phosphorylase / adenosine deaminase: pgeF.
  4-Methylthio-2-oxobutanoic acid <=> L-Methionine. 4-Methylthio-2-oxobutanoic acid + L-Glutamate <=> L-Methionine + 2-Oxoglutarate (R07396, EC 2.6.1.57). Catalysed by aromatic-amino-acid transaminase: T8S45_09455.
  Pyruvate <=> (S)-2-Acetolactate. (S)-2-Acetolactate + CO2 <=> 2 Pyruvate (R00226, EC 2.2.1.6). Catalysed by acetolactate synthase I/II/III large subunit: T8S45_05690, T8S45_10220.
  2-Oxobutanoate <=> (S)-2-Aceto-2-hydroxybutanoate. Pyruvate + 2-Oxobutanoate <=> (S)-2-Aceto-2-hydroxybutanoate + CO2 (R08648, EC 2.2.1.6). Catalysed by acetolactate synthase I/II/III large subunit: T8S45_05690, T8S45_10220.
  (S)-3-Methyl-2-oxopentanoic acid <=> L-Isoleucine. L-Isoleucine + 2-Oxoglutarate <=> (S)-3-Methyl-2-oxopentanoic acid + L-Glutamate (R02199, EC 2.6.1.42). Catalysed by branched-chain amino acid aminotransferase: T8S45_07455.
  Dolichyl phosphate D-mannose + [Protein]-L-serine <=> (Man)1 (Ser/Thr)1. Dolichyl phosphate D-mannose + [Protein]-L-serine <=> Dolichyl phosphate + G13027 (R07620, EC 2.4.1.109). Catalysed by dolichyl-phosphate-mannose-protein mannosyltransferase: T8S45_01700.
  5-Oxopentanoate <=> Glutarate. 5-Oxopentanoate + NAD+ + H2O <=> Glutarate + NADH + H+ (R02401, EC 1.2.1.20). Catalysed by succinate-semialdehyde dehydrogenase / glutarate-semialdehyde dehydrogenase: T8S45_09040, T8S45_10040.
  L-Lysine <=> D-Lysine (R00460, EC 5.1.1.10). Catalysed by amino-acid racemase: T8S45_06615.
  Hydrogenobyrinate a,c diamide <=> Cob(II)yrinate a,c diamide. Hydrogenobyrinate a,c diamide + Cobalt ion + ATP + H2O <=> Cob(II)yrinate a,c diamide + Orthophosphate + ADP + H+ (R05227, EC 6.6.1.2). Catalysed by cobaltochelatase CobS: cobS (T8S45_02005); cobaltochelatase CobT: cobT (T8S45_06440).
  Hydroxypyruvate <=> D-Glycerate. D-Glycerate + NAD+ <=> Hydroxypyruvate + NADH + H+ (R01388, EC 1.1.1.26). Catalysed by glyoxylate reductase: T8S45_04395.
  2-Phosphoglycolate <=> Glycolate. 2-Phosphoglycolate + H2O <=> Glycolate + Orthophosphate (R01334, EC 3.1.3.18). Catalysed by phosphoglycolate phosphatase: T8S45_08395.
  Demethylmenaquinol <=> Menaquinol. Demethylmenaquinol + S-Adenosyl-L-methionine <=> Menaquinol + S-Adenosyl-L-homocysteine (R09736, EC 2.1.1.163). Catalysed by demethylmenaquinone methyltransferase / 2-methoxy-6-polyprenyl-1,4-benzoquinol methylase: T8S45_00815.
  Cob(II)yrinate a,c diamide <=> Adenosyl cobyrinate a,c diamide. 2 ATP + 2 Cob(II)yrinate a,c diamide + [Reduced NADPH---hemoprotein reductase] <=> 2 Triphosphate + 2 Adenosyl cobyrinate a,c diamide + [Oxidized NADPH---hemoprotein reductase] (R12184, EC 2.5.1.17). Catalysed by cob(I)alamin adenosyltransferase: T8S45_13100.
  trans-Cinnamate <=> cis-3-(3-Carboxyethenyl)-3,5-cyclohexadiene-1,2-diol. trans-Cinnamate + Oxygen + NADH + H+ <=> cis-3-(3-Carboxyethenyl)-3,5-cyclohexadiene-1,2-diol + NAD+ (R06783, EC 1.14.12.19). Catalysed by 3-phenylpropionate/trans-cinnamate dioxygenase ferredoxin reductase component: T8S45_12860.
  2-(1,2-Epoxy-1,2-dihydrophenyl)acetyl-CoA <=> 2-Oxepin-2(3H)-ylideneacetyl-CoA (R09837, EC 5.3.3.18). Catalysed by 2-(1,2-epoxy-1,2-dihydrophenyl)acetyl-CoA isomerase: T8S45_04915.
  3-Oxo-5,6-dehydrosuberyl-CoA <=> 5-Carboxy-2-pentenoyl-CoA. 3-Oxo-5,6-dehydrosuberyl-CoA + CoA <=> 5-Carboxy-2-pentenoyl-CoA + Acetyl-CoA (R09839, EC 2.3.1.223). Catalysed by 2-(1,2-epoxy-1,2-dihydrophenyl)acetyl-CoA isomerase: T8S45_04915.
  5-Carboxy-2-pentenoyl-CoA <=> (3S)-3-Hydroxyadipyl-CoA. 5-Carboxy-2-pentenoyl-CoA + H2O <=> (3S)-3-Hydroxyadipyl-CoA (R06942, EC 4.2.1.17). Catalysed by enoyl-CoA hydratase: T8S45_06805.
  (3S)-3-Hydroxyadipyl-CoA <=> 3-Oxoadipyl-CoA. (3S)-3-Hydroxyadipyl-CoA + NAD+ <=> 3-Oxoadipyl-CoA + NADH + H+ (R06941, EC 1.1.1.157). Catalysed by 3-hydroxybutyryl-CoA dehydrogenase: T8S45_13095.
  3-Oxoadipyl-CoA <=> Succinyl-CoA. Succinyl-CoA + Acetyl-CoA <=> CoA + 3-Oxoadipyl-CoA (R00829, EC 2.3.1.16). Catalysed by acetyl-CoA acyltransferase: T8S45_08295, T8S45_12645.
  Coproporphyrin III <=> Fe-coproporphyrin III. Fe-coproporphyrin III + 2 H+ <=> Coproporphyrin III + Fe2+ (R11329, EC 4.99.1.9). Catalysed by protoporphyrin/coproporphyrin ferrochelatase: hemH.
  GDP-mannose <=> GDP-L-galactose (R00889, EC 5.1.3.18). Catalysed by GDP-D-mannose 3', 5'-epimerase: T8S45_11495.
  Glycine <=> 5-Aminolevulinate. Succinyl-CoA + Glycine <=> 5-Aminolevulinate + CoA + CO2 (R00830, EC 2.3.1.37). Catalysed by 5-aminolevulinate synthase: hemA (T8S45_05025).
  Anthraniloyl-CoA <=> 2-Methylquinolin-4-ol. Anthraniloyl-CoA + 2 Malonyl-CoA <=> 2-Methylquinolin-4-ol + 3 CO2 + 3 CoA (R12049, EC 2.3.1.-). Catalysed by acyl carrier protein: T8S45_05620, T8S45_10765.
  Indoleglycerol phosphate <=> Indole. Indoleglycerol phosphate <=> Indole + D-Glyceraldehyde 3-phosphate (R02340, EC 4.2.1.20). Catalysed by tryptophan synthase alpha chain: trpA; tryptophan synthase beta chain: trpB.
  Acetate <=> Acetyl-CoA. ATP + Acetate + CoA <=> AMP + Diphosphate + Acetyl-CoA (R00235, EC 6.2.1.1). Catalysed by acetyl-CoA synthetase: acs (T8S45_00120).
  D-Glucose 1-phosphate <=> UDP-glucose. UTP + D-Glucose 1-phosphate <=> Diphosphate + UDP-glucose (R00289, EC 2.7.7.9). Catalysed by UTP--glucose-1-phosphate uridylyltransferase: T8S45_12750.
  5,10-Methylenetetrahydrofolate <=> 5-Methyltetrahydrofolate. 5-Methyltetrahydrofolate + NAD+ <=> 5,10-Methylenetetrahydrofolate + NADH + H+ (R07168, EC 1.5.1.54). Catalysed by methylenetetrahydrofolate reductase (NADH): metF (T8S45_12530).
  UDP-N-acetyl-alpha-D-glucosamine <=> UDP-2-acetamido-2,6-dideoxy-beta-L-arabino-hexos-4-ulose. UDP-N-acetyl-alpha-D-glucosamine <=> UDP-2-acetamido-2,6-dideoxy-beta-L-arabino-hexos-4-ulose + H2O (R09697, EC 4.2.1.115). Catalysed by UDP-N-acetylglucosamine 4,6-dehydratase: pseB (T8S45_11370).
  L-Threonine <=> 2-Oxobutanoate. L-Threonine <=> 2-Oxobutanoate + Ammonia (R00996, EC 4.3.1.19). Catalysed by threonine dehydratase: T8S45_05075, T8S45_08135.
  L-Tryptophan <=> 7-Chloro-L-tryptophan. L-Tryptophan + FADH2 + Cl- + Oxygen + H+ <=> 7-Chloro-L-tryptophan + FAD + 2 H2O (R09570, EC 1.14.19.9). Catalysed by tryptophan 7-halogenase: T8S45_09185.
  Ammonia <=> L-Glutamine. ATP + L-Glutamate + Ammonia <=> ADP + Orthophosphate + L-Glutamine (R00253, EC 6.3.1.2). Catalysed by glutamine synthetase: glnA (T8S45_08085).
  Pseudaminic acid <=> CMP-pseudaminic acid. Pseudaminic acid + CTP <=> CMP-pseudaminic acid + Diphosphate (R09843, EC 2.7.7.81). Catalysed by pseudaminic acid cytidylyltransferase: pseF (T8S45_11380).
  (2R)-3-Sulfolactate <=> 3-Sulfopyruvate. (2R)-3-Sulfolactate + NAD+ <=> 3-Sulfopyruvate + NADH + H+ (R07136, EC 1.1.1.37). Catalysed by malate dehydrogenase: mdh.
  Sedoheptulose 7-phosphate <=> D-glycero-beta-D-manno-Heptose 7-phosphate (R05645, EC 5.3.1.28). Catalysed by D-sedoheptulose 7-phosphate isomerase: T8S45_05930.
  3-Oxopropanoate <=> Acetyl-CoA. 3-Oxopropanoate + CoA + NAD+ <=> Acetyl-CoA + CO2 + NADH + H+ (R00705, EC 1.2.1.18, 1.2.1.27). Catalysed by malonate-semialdehyde dehydrogenase (acetylating) / methylmalonate-semialdehyde dehydrogenase: T8S45_06840.
  3-Oxopropanoate <=> Acetyl-CoA. 3-Oxopropanoate + CoA + NADP+ <=> Acetyl-CoA + CO2 + NADPH + H+ (R00706, EC 1.2.1.18). Catalysed by malonate-semialdehyde dehydrogenase (acetylating) / methylmalonate-semialdehyde dehydrogenase: T8S45_06840.
  O-Phospho-L-homoserine <=> L-Threonine. O-Phospho-L-homoserine + H2O <=> L-Threonine + Orthophosphate (R01466, EC 4.2.3.1). Catalysed by threonine synthase: thrC (T8S45_00490).
  Palmitoyl-CoA <=> 3-Dehydrosphinganine. Palmitoyl-CoA + L-Serine <=> 3-Dehydrosphinganine + CoA + CO2 (R01281, EC 2.3.1.50). Catalysed by serine palmitoyltransferase: T8S45_10770.
  Acetoacetate <=> (R)-3-Hydroxybutanoate. (R)-3-Hydroxybutanoate + NAD+ <=> Acetoacetate + NADH + H+ (R01361, EC 1.1.1.30). Catalysed by 3-hydroxybutyrate dehydrogenase: T8S45_05335.
  L-Serine <=> Pyruvate. L-Serine <=> Pyruvate + Ammonia (R00220, EC 4.3.1.17, 4.3.1.19). Catalysed by L-serine dehydratase: T8S45_13460; threonine dehydratase: T8S45_05075, T8S45_08135.
  8-Amino-7-(carboxyamino)nonanoate <=> Dethiobiotin. 8-Amino-7-(carboxyamino)nonanoate + ATP <=> Dethiobiotin + ADP + Orthophosphate (R12934, EC 6.3.3.3). Catalysed by dethiobiotin synthetase: bioD.
  L-Histidine <=> Hercynine. L-Histidine + 3 S-Adenosyl-L-methionine + H+ <=> Hercynine + 3 S-Adenosyl-L-homocysteine (R01169, EC 2.1.1.44). Catalysed by L-histidine Nalpha-methyltransferase: egtD (T8S45_07510).
  1D-myo-Inositol 3-phosphate <=> myo-Inositol. 1D-myo-Inositol 3-phosphate + H2O <=> myo-Inositol + Orthophosphate (R01187, EC 3.1.3.25). Catalysed by myo-inositol-1(or 4)-monophosphatase: T8S45_04580, T8S45_11235.
  UDP-alpha-D-galactose <=> UDP-glucose. UDP-glucose <=> UDP-alpha-D-galactose (R00291, EC 5.1.3.2). Catalysed by UDP-glucose 4-epimerase: galE (T8S45_08585), T8S45_11495.
  1-Acyl-sn-glycerol 3-phosphate <=> Phosphatidate. Phosphatidate + CoA <=> 1-Acyl-sn-glycerol 3-phosphate + Acyl-CoA (R02241, EC 2.3.1.51). Catalysed by 1-acyl-sn-glycerol-3-phosphate acyltransferase: T8S45_07560, T8S45_09045.
  (S)-1-Pyrroline-5-carboxylate <=> L-Proline. L-Proline + NAD+ <=> (S)-1-Pyrroline-5-carboxylate + NADH + H+ (R01248, EC 1.5.1.2). Catalysed by pyrroline-5-carboxylate reductase: T8S45_07915.
  Sedoheptulose 7-phosphate <=> D-glycero-alpha-D-manno-Heptose 7-phosphate (R09769, EC 5.3.1.28). Catalysed by D-sedoheptulose 7-phosphate isomerase: T8S45_05930.
  3-(Methylthio)propanoyl-CoA <=> 3-(Methylthio)acryloyl-CoA. 3-(Methylthio)propanoyl-CoA + Acceptor <=> 3-(Methylthio)acryloyl-CoA + Reduced acceptor (R11130, EC 1.3.99.41). Catalysed by 3-(methylsulfanyl)propanoyl-CoA dehydrogenase: T8S45_03715, T8S45_11730.
  Canthaxanthin <=> Phoenicoxanthin. Canthaxanthin + 2 Reduced ferredoxin + H+ + Oxygen <=> Phoenicoxanthin + 2 Oxidized ferredoxin + H2O (R07568, EC 1.14.15.24). Catalysed by beta-carotene 3-hydroxylase: T8S45_07370.
  Phoenicoxanthin <=> Astaxanthin. Phoenicoxanthin + 2 Reduced ferredoxin + H+ + Oxygen <=> Astaxanthin + 2 Oxidized ferredoxin + H2O (R07572, EC 1.14.15.24). Catalysed by beta-carotene 3-hydroxylase: T8S45_07370.
  Succinate semialdehyde <=> Succinate. Succinate semialdehyde + NAD+ + H2O <=> Succinate + NADH + H+ (R00713, EC 1.2.1.16). Catalysed by succinate-semialdehyde dehydrogenase / glutarate-semialdehyde dehydrogenase: T8S45_09040, T8S45_10040.
  Succinate semialdehyde <=> Succinate. Succinate semialdehyde + NADP+ + H2O <=> Succinate + NADPH + H+ (R00714, EC 1.2.1.16, 1.2.1.79). Catalysed by succinate-semialdehyde dehydrogenase / glutarate-semialdehyde dehydrogenase: T8S45_09040, T8S45_10040.
  Prephenate <=> L-Arogenate. Oxaloacetate + L-Arogenate <=> L-Aspartate + Prephenate (R01731, EC 2.6.1.57). Catalysed by aromatic-amino-acid transaminase: T8S45_09455.
  L-Ornithine <=> D-Ornithine (R00672, EC 5.1.1.10). Catalysed by amino-acid racemase: T8S45_06615.
  L-Arogenate <=> L-Phenylalanine. L-Arogenate <=> L-Phenylalanine + H2O + CO2 (R00691, EC 4.2.1.51). Catalysed by prephenate dehydratase: T8S45_10695.
  L-Ornithine <=> Putrescine. L-Ornithine <=> Putrescine + CO2 (R00670, EC 4.1.1.17). Catalysed by ornithine decarboxylase: T8S45_05055.
  D-Arginine <=> 5-Guanidino-2-oxopentanoate. D-Arginine + Acceptor + H2O <=> 5-Guanidino-2-oxopentanoate + Ammonia + Reduced acceptor (R11018, EC 1.4.99.6). Catalysed by D-arginine dehydrogenase: T8S45_08220.
  GDP-4-dehydro-6-deoxy-D-mannose <=> GDP-L-fucose. GDP-L-fucose + NADP+ <=> GDP-4-dehydro-6-deoxy-D-mannose + NADPH + H+ (R05692, EC 1.1.1.271). Catalysed by GDP-L-fucose synthase: T8S45_11510.
  Hexadecanoic acid <=> Palmitoyl-CoA. ATP + Hexadecanoic acid + CoA <=> AMP + Palmitoyl-CoA + Diphosphate (R01280, EC 6.2.1.3). Catalysed by long-chain-fatty-acid---CoA ligase: T8S45_11615, T8S45_11980.
  Ubiquinone + NADH + H+ => Ubiquinol + NAD+. Ubiquinone + NADH + H+ + 4 H+ <=> Ubiquinol + NAD+ + 4 H+ (R11945, EC 7.1.1.2). Catalysed by NADH-quinone oxidoreductase subunit A: ndhC (T8S45_04370); NADH-quinone oxidoreductase subunit B: T8S45_04365; NADH-quinone oxidoreductase subunit C: T8S45_04360; NADH-quinone oxidoreductase subunit D: T8S45_04355; NADH-quinone oxidoreductase subunit E: T8S45_04345; NADH-quinone oxidoreductase subunit F: nuoF (T8S45_04335); NADH-quinone oxidoreductase subunit G: nuoG (T8S45_04320); NADH-quinone oxidoreductase subunit H: nuoH (T8S45_04315); NADH-quinone oxidoreductase subunit I: nuoI (T8S45_04310); NADH-quinone oxidoreductase subunit J: T8S45_04305; NADH-quinone oxidoreductase subunit K: nuoK (T8S45_04300); NADH-quinone oxidoreductase subunit L: nuoL (T8S45_04295); NADH-quinone oxidoreductase subunit M: T8S45_04290; NADH-quinone oxidoreductase subunit N: nuoN (T8S45_04285).
  D-Ribose 5-phosphate <=> 5-Phospho-alpha-D-ribose 1-diphosphate. ATP + D-Ribose 5-phosphate <=> AMP + 5-Phospho-alpha-D-ribose 1-diphosphate (R01049, EC 2.7.6.1). Catalysed by ribose-phosphate pyrophosphokinase: T8S45_11030.
  2-Oxoadipate <=> Glutaryl-CoA. 2-Oxoadipate + CoA + NAD+ <=> Glutaryl-CoA + CO2 + NADH + H+ (R01933, EC 1.2.1.-). Catalysed by dihydrolipoyl dehydrogenase: lpdA; 2-oxoglutarate dehydrogenase E2 component (dihydrolipoamide succinyltransferase): odhB.

This pathway is Metabolic pathways - Pseudoblastomonas marina.
KEGG pathway bmaa01100
